core_model_RS (Subasree514/Flux_Simulations): ethanol degradation II
Organism: an organism or community that the file does not name
5 reactions.

reaction | equation | compartment | EC | gene rule | PMID
ACETATE_COA_LIGASE_RXN_x: ACETATE--COA-LIGASE-RXN:acetate--CoA ligase | Acetate + ATP + CO-A -> ACETYL-COA + AMP + PPi | peroxisome | 6.2.1.1 | - | -
ACETATE__COA_LIGASE_RXN_p: ACETATE--COA-LIGASE-RXN:acetate--CoA ligase | Acetate + ATP + CO-A -> ACETYL-COA + AMP + PPi | plastid | 6.2.1.1 | - | -
ALCOHOL_DEHYDROG_RXN_c: ALCOHOL-DEHYDROG-RXN:NIL | Ethanol + NAD <-> Acetaldehyde + NADH + H+ | cytoplasm | 1.1.1.1 | - | -
RXN66_3_c: RXN66-3:NIL | Acetaldehyde + NAD + H2O -> Acetate + NADH + 2 H+ | cytoplasm | 1.2.1.3 | - | -
RXN66_3_m: RXN66-3:NIL | Acetaldehyde + NAD + H2O -> Acetate + NADH + 2 H+ | mitochondrion | 1.2.1.3 | - | -